One subsystem of SRR9275517.asm1 (Gibbons-Lab/2021_microbiome_course_data), a genome-scale metabolic model of an organism or community that the file does not name: 4 reactions and 1 gene.
The model file names no subsystems; reactions are grouped by the subsystem or pathway that their identifiers have in BiGG, VMH, KEGG or MetaCyc, so a group may be only a fragment of its pathway.

reaction | equation | compartment | EC | gene rule | PMID
3-oxoadipate enol-lactone hydrolase | 5-Oxo-4,5-dihydrofuran-2-acetate + H2O -> 3-Oxoadipate + H+ | cytosol | 3.1.1.24 | - | -
3-oxoadipate CoA-transferase | 3-Oxoadipate + Succinyl-CoA -> 3-Oxoadipyl-CoA + Succinate | cytosol | 2.8.3.6 | - | -
Protocatechuate 3 4 dioxygenase | 3,4-Dihydroxybenzoate + O2 -> Cis,cis-Butadiene-1,2,4-tricarboxylate + 2 H+ | cytosol | 1.13.11.3 | - | -
3 carboxy cis cis muconate cycloisomerase | Cis,cis-Butadiene-1,2,4-tricarboxylate + H+ -> 4-Carboxymuconolactone | cytosol | 5.5.1.2 | k141_38_293 | -

Subsystem: Aromatic Compounds Degradation, B Ketoadipate pathway